One subsystem of Gut microbiome atlas model msp_0380, a genome-scale metabolic model of Streptococcus salivarius (metagenomic species pangenome msp_0380): 158 reactions.
The model file names no subsystems; reactions are grouped by the subsystem or pathway that their identifiers have in BiGG, VMH, KEGG or MetaCyc, so a group may be only a fragment of its pathway.

- Cl- [boundary] ⇌ Cl- [cytosol]. t_Cl, no gene assigned.
- Sulfate [boundary] ⇌ Sulfate [cytosol]. t_Sulfate, no gene assigned.
- Cu2+ [boundary] ⇌ Cu2+ [cytosol]. t_Cu2+, no gene assigned.
- Mg [boundary] ⇌ Mg [cytosol]. t_Mg, no gene assigned.
- Ca2+ [boundary] ⇌ Ca2+ [cytosol]. t_Ca2+, no gene assigned.
- NH3 [boundary] ⇌ NH3 [cytosol]. t_NH3, no gene assigned.
- H2O [boundary] ⇌ H2O [cytosol]. t_H2O, no gene assigned.
- Biomass [boundary] ⇌ Biomass [cytosol]. t_Biomass, no gene assigned.
- Butyrate [boundary] ⇌ Butyrate [cytosol]. t_Butyrate, no gene assigned.
- D-Lactate [boundary] ⇌ D-Lactate [cytosol]. t_D-Lactate, no gene assigned.
- Ethanol [boundary] ⇌ Ethanol [cytosol]. t_Ethanol, no gene assigned.
- Formate [boundary] ⇌ Formate [cytosol]. t_Formate, no gene assigned.
- H2 [boundary] ⇌ H2 [cytosol]. t_H2, no gene assigned.
- L-Lactate [boundary] ⇌ L-Lactate [cytosol]. t_L-Lactate, no gene assigned.
- Nitrite [boundary] ⇌ Nitrite [cytosol]. t_Nitrite, no gene assigned.
- Phosphate [boundary] ⇌ Phosphate [cytosol]. t_Phosphate, no gene assigned.
- Propionate [boundary] ⇌ Propionate [cytosol]. t_Propionate, no gene assigned.
- O2 [boundary] ⇌ O2 [cytosol]. t_O2, no gene assigned.
- D-Glucose [boundary] ⇌ D-Glucose [cytosol]. t_D-Glucose, no gene assigned.
- CO2 [boundary] ⇌ CO2 [cytosol]. t_CO2, no gene assigned.
- Acetate [boundary] ⇌ Acetate [cytosol]. t_Acetate, no gene assigned.
- Succinate [boundary] ⇌ Succinate [cytosol]. t_Succinate, no gene assigned.
- H2S [boundary] ⇌ H2S [cytosol]. t_H2S, no gene assigned.
- Fe2+ [boundary] ⇌ Fe2+ [cytosol]. t_Fe2, no gene assigned.
- fe3 [boundary] ⇌ fe3 [cytosol]. t_fe3, no gene assigned.
- Acetaldehyde [boundary] ⇌ Acetaldehyde [cytosol]. t_Acetaldehyde, no gene assigned.
- Allantoin [boundary] ⇌ Allantoin [cytosol]. t_Allantoin, no gene assigned.
- AMP [boundary] ⇌ AMP [cytosol]. t_AMP, no gene assigned.
- Amylotriose [boundary] ⇌ Amylotriose [cytosol]. t_Amylotriose, no gene assigned.
- BIOT [boundary] ⇌ BIOT [cytosol]. t_BIOT, no gene assigned.
- Cytidine [boundary] ⇌ Cytidine [cytosol]. t_Cytidine, no gene assigned.
- Cytosine [boundary] ⇌ Cytosine [cytosol]. t_Cytosine, no gene assigned.
- D-Alanine [boundary] ⇌ D-Alanine [cytosol]. t_DAlanine, no gene assigned.
- Deoxycytidine [boundary] ⇌ Deoxycytidine [cytosol]. t_Deoxycytidine, no gene assigned.
- Deoxyguanosine [boundary] ⇌ Deoxyguanosine [cytosol]. t_Deoxyguanosine, no gene assigned.
- Deoxyuridine [boundary] ⇌ Deoxyuridine [cytosol]. t_Deoxyuridine, no gene assigned.
- D-Ribose [boundary] ⇌ D-Ribose [cytosol]. t_DRibose, no gene assigned.
- D-Serine [boundary] ⇌ D-Serine [cytosol]. t_DSerine, no gene assigned.
- Glycerol [boundary] ⇌ Glycerol [cytosol]. t_Glycerol, no gene assigned.
- GSH [boundary] ⇌ GSH [cytosol]. t_GSH, no gene assigned.
- Guanine [boundary] ⇌ Guanine [cytosol]. t_Guanine, no gene assigned.
- H2S2O3 [boundary] ⇌ H2S2O3 [cytosol]. t_H2S2O3, no gene assigned.
- Heme [boundary] ⇌ Heme [cytosol]. t_Heme, no gene assigned.
- Homocysteine [boundary] ⇌ Homocysteine [cytosol]. t_Homocysteine, no gene assigned.
- HYXN [boundary] ⇌ HYXN [cytosol]. t_HYXN, no gene assigned.
- LACT [boundary] ⇌ LACT [cytosol]. t_LACT, no gene assigned.
- L-Alanine [boundary] ⇌ L-Alanine [cytosol]. t_LAlanine, no gene assigned.
- L-Arabinose [boundary] ⇌ L-Arabinose [cytosol]. t_LArabinose, no gene assigned.
- L-Arginine [boundary] ⇌ L-Arginine [cytosol]. t_LArginine, no gene assigned.
- L-Asparagine [boundary] ⇌ L-Asparagine [cytosol]. t_LAsparagine, no gene assigned.
- L-Aspartate [boundary] ⇌ L-Aspartate [cytosol]. t_LAspartate, no gene assigned.
- L-Cysteine [boundary] ⇌ L-Cysteine [cytosol]. t_LCysteine, no gene assigned.
- L-Glutamate [boundary] ⇌ L-Glutamate [cytosol]. t_LGlutamate, no gene assigned.
- L-Glutamine [boundary] ⇌ L-Glutamine [cytosol]. t_LGlutamine, no gene assigned.
- L-Histidine [boundary] ⇌ L-Histidine [cytosol]. t_LHistidine, no gene assigned.
- L-Inositol [boundary] ⇌ L-Inositol [cytosol]. t_LInositol, no gene assigned.
- L-Isoleucine [boundary] ⇌ L-Isoleucine [cytosol]. t_LIsoleucine, no gene assigned.
- L-Leucine [boundary] ⇌ L-Leucine [cytosol]. t_LLeucine, no gene assigned.
- L-Lysine [boundary] ⇌ L-Lysine [cytosol]. t_LLysine, no gene assigned.
- L-Methionine [boundary] ⇌ L-Methionine [cytosol]. t_LMethionine, no gene assigned.
- L-Phenylalanine [boundary] ⇌ L-Phenylalanine [cytosol]. t_LPhenylalanine, no gene assigned.
- L-Threonine [boundary] ⇌ L-Threonine [cytosol]. t_LThreonine, no gene assigned.
- L-Tryptophan [boundary] ⇌ L-Tryptophan [cytosol]. t_LTryptophan, no gene assigned.
- L-Tyrosine [boundary] ⇌ L-Tyrosine [cytosol]. t_LTyrosine, no gene assigned.
- L-Valine [boundary] ⇌ L-Valine [cytosol]. t_LValine, no gene assigned.
- Maltose [boundary] ⇌ Maltose [cytosol]. t_Maltose, no gene assigned.
- Niacin [boundary] ⇌ Niacin [cytosol]. t_Niacin, no gene assigned.
- Ornithine [boundary] ⇌ Ornithine [cytosol]. t_Ornithine, no gene assigned.
- PPi [boundary] ⇌ PPi [cytosol]. t_PPi, no gene assigned.
- Pyridoxol [boundary] ⇌ Pyridoxol [cytosol]. t_Pyridoxol, no gene assigned.
- XAN [boundary] ⇌ XAN [cytosol]. t_XAN, no gene assigned.
- (R)-3-Hydroxybutanoate [boundary] ⇌ (R)-3-Hydroxybutanoate [cytosol]. t_(R)3Hydroxybutanoate, no gene assigned.
- 5'-Deoxyadenosine [boundary] ⇌ 5'-Deoxyadenosine [cytosol]. t_5Deoxyadenosine, no gene assigned.
- Acetoacetate [boundary] ⇌ Acetoacetate [cytosol]. t_Acetoacetate, no gene assigned.
- BET [boundary] ⇌ BET [cytosol]. t_BET, no gene assigned.
- Calomide [boundary] ⇌ Calomide [cytosol]. t_Calomide, no gene assigned.
- Cbl [boundary] ⇌ Cbl [cytosol]. t_Cbl, no gene assigned.
- Citrate [boundary] ⇌ Citrate [cytosol]. t_Citrate, no gene assigned.
- Cys-Gly [boundary] ⇌ Cys-Gly [cytosol]. t_CysGly, no gene assigned.
- Dulcose [boundary] ⇌ Dulcose [cytosol]. t_Dulcose, no gene assigned.
- Glycine [boundary] ⇌ Glycine [cytosol]. t_Glycine, no gene assigned.
- Glycolaldehyde [boundary] ⇌ Glycolaldehyde [cytosol]. t_Glycolaldehyde, no gene assigned.
- L-Proline [boundary] ⇌ L-Proline [cytosol]. t_LProline, no gene assigned.
- Maltohexaose [boundary] ⇌ Maltohexaose [cytosol]. t_Maltohexaose, no gene assigned.
- Methanol [boundary] ⇌ Methanol [cytosol]. t_Methanol, no gene assigned.
- N-Acetyl-D-glucosamine [boundary] ⇌ N-Acetyl-D-glucosamine [cytosol]. t_NAcetylDglucosamine, no gene assigned.
- PM [boundary] ⇌ PM [cytosol]. t_PM, no gene assigned.
- Putrescine [boundary] ⇌ Putrescine [cytosol]. t_Putrescine, no gene assigned.
- Pyridoxal [boundary] ⇌ Pyridoxal [cytosol]. t_Pyridoxal, no gene assigned.
- Riboflavin [boundary] ⇌ Riboflavin [cytosol]. t_Riboflavin, no gene assigned.
- Sorbitol [boundary] ⇌ Sorbitol [cytosol]. t_Sorbitol, no gene assigned.
- Spermidine [boundary] ⇌ Spermidine [cytosol]. t_Spermidine, no gene assigned.
- Sucrose [boundary] ⇌ Sucrose [cytosol]. t_Sucrose, no gene assigned.
- Taurine [boundary] ⇌ Taurine [cytosol]. t_Taurine, no gene assigned.
- Thiamin [boundary] ⇌ Thiamin [cytosol]. t_Thiamin, no gene assigned.
- Thyminose [boundary] ⇌ Thyminose [cytosol]. t_Thyminose, no gene assigned.
- TRHL [boundary] ⇌ TRHL [cytosol]. t_TRHL, no gene assigned.
- Tryptamine [boundary] ⇌ Tryptamine [cytosol]. t_Tryptamine, no gene assigned.
- Tyramine [boundary] ⇌ Tyramine [cytosol]. t_Tyramine, no gene assigned.
- Uridine [boundary] ⇌ Uridine [cytosol]. t_Uridine, no gene assigned.
- Mn2+ [boundary] ⇌ Mn2+ [cytosol]. t_Mn2+, no gene assigned.
- Formaldehyde [boundary] ⇌ Formaldehyde [cytosol]. t_Formaldehyde, no gene assigned.
- Fumarate [boundary] ⇌ Fumarate [cytosol]. t_Fumarate, no gene assigned.
- Oxidized glutathione [boundary] ⇌ Oxidized glutathione [cytosol]. t_Oxidized glutathione, no gene assigned.
- Adenine [boundary] ⇌ Adenine [cytosol]. t_Adenine, no gene assigned.
- Nicotinamide [boundary] ⇌ Nicotinamide [cytosol]. t_Nicotinamide, no gene assigned.
- 4-Hydroxybenzoate [boundary] ⇌ 4-Hydroxybenzoate [cytosol]. t_4-Hydroxybenzoate, no gene assigned.
- Co2+ [boundary] ⇌ Co2+ [cytosol]. t_Co2+, no gene assigned.
- D-Glutamate [boundary] ⇌ D-Glutamate [cytosol]. t_D-Glutamate, no gene assigned.
- Chorismate [boundary] ⇌ Chorismate [cytosol]. t_Chorismate, no gene assigned.
- Folate [boundary] ⇌ Folate [cytosol]. t_Folate, no gene assigned.
- N-Acetyl-D-mannosamine [boundary] ⇌ N-Acetyl-D-mannosamine [cytosol]. t_N-Acetyl-D-mannosamine, no gene assigned.
- Siroheme [boundary] ⇌ Siroheme [cytosol]. t_Siroheme, no gene assigned.
- Menaquinone 7 [boundary] ⇌ Menaquinone 7 [cytosol]. t_Menaquinone 7, no gene assigned.
- NADH [cytosol] + 5 H+ [cytosol] + Menaquinone 7 [cytosol] → NAD [cytosol] + mql7 [cytosol] + 4 H+ [extracellularC]. NADH dehydrogenase (menaquinone-7 & 4 protons) (EC 1.6.5.3), no gene assigned.
- NADH [cytosol] + 3 H+ [cytosol] + Menaquinone 7 [cytosol] → NAD [cytosol] + mql7 [cytosol] + 2 H+ [extracellularC]. NADH dehydrogenase (Menaquinone 7 & 2 protons), no gene assigned.
- 2-Demethylmenaquinone 8 [boundary] ⇌ 2-Demethylmenaquinone 8 [cytosol]. t_2-Demethylmenaquinone 8, no gene assigned.
- NADH [cytosol] + 2-Demethylmenaquinone 8 [cytosol] + H+ [extracellularC] → NAD [cytosol] + 2-Demethylmenaquinol 8 [cytosol]. NADH dehydrogenase (demethylmenaquinone-8 & 3 protons) (periplasm) (EC 1.6.5.3), no gene assigned.
- NADH [cytosol] + 3.8 H+ [cytosol] + 2-Demethylmenaquinone 8 [cytosol] → NAD [cytosol] + 2-Demethylmenaquinol 8 [cytosol] + 2.8 H+ [extracellularC]. NADH dehydrogenase (demethylmenaquinone-8 & 2.8 protons) (EC 1.6.5.3), no gene assigned.
- Menaquinone 8 [boundary] ⇌ Menaquinone 8 [cytosol]. t_Menaquinone 8, no gene assigned.
- NADH [cytosol] + 4 H+ [cytosol] + Menaquinone 8 [cytosol] → NAD [cytosol] + Menaquinol 8 [cytosol] + 3 H+ [extracellularC]. NADH dehydrogenase (menaquinone-8 & 3 protons) (periplasm) (EC 1.6.5.3), no gene assigned.
- NADH [cytosol] + 3 H+ [cytosol] + Menaquinone 8 [cytosol] → NAD [cytosol] + Menaquinol 8 [cytosol] + 2 H+ [extracellularC]. NADH dehydrogenase (menaquinone-8 & 2 protons) (EC 1.6.5.3), no gene assigned.
- Ubiquinone-8 [boundary] ⇌ Ubiquinone-8 [cytosol]. t_Ubiquinone-8, no gene assigned.
- 2-Oxobutyrate [boundary] ⇌ 2-Oxobutyrate [cytosol]. t_2-Oxobutyrate, no gene assigned.
- 3MOP [boundary] ⇌ 3MOP [cytosol]. t_3MOP, no gene assigned.
- ABEE [boundary] ⇌ ABEE [cytosol]. t_ABEE, no gene assigned.
- Neu5Ac [boundary] ⇌ Neu5Ac [cytosol]. t_Neu5Ac, no gene assigned.
- Glycerol-3-phosphate [boundary] ⇌ Glycerol-3-phosphate [cytosol]. t_Glycerol-3-phosphate, no gene assigned.
- H+ [boundary] ⇌ H+ [cytosol]. t_H+, no gene assigned.
- indol [boundary] ⇌ indol [cytosol]. t_indol, no gene assigned.
- Nicotinamide ribonucleotide [boundary] ⇌ Nicotinamide ribonucleotide [cytosol]. t_Nicotinamide ribonucleotide, no gene assigned.
- PAN [boundary] ⇌ PAN [cytosol]. t_PAN, no gene assigned.
- Pyridoxal phosphate [boundary] ⇌ Pyridoxal phosphate [cytosol]. t_Pyridoxal phosphate, no gene assigned.
- Zn2+ [boundary] ⇌ Zn2+ [cytosol]. t_Zn2+, no gene assigned.
- 1,2-Diacyl-sn-glycerol dioctadecanoyl [boundary] ⇌ 1,2-Diacyl-sn-glycerol dioctadecanoyl [cytosol]. t_1,2-Diacyl-sn-glycerol dioctadecanoyl, no gene assigned.
- meso-2,6-Diaminopimelate [boundary] ⇌ meso-2,6-Diaminopimelate [cytosol]. t_meso-2,6-Diaminopimelate, no gene assigned.
- L-Serine [boundary] ⇌ L-Serine [cytosol]. t_L-Serine, no gene assigned.
- D-Fructose [boundary] ⇌ D-Fructose [cytosol]. t_D-Fructose, no gene assigned.
- D-Mannose [boundary] ⇌ D-Mannose [cytosol]. t_D-Mannose, no gene assigned.
- Oxalate [boundary] ⇌ Oxalate [cytosol]. t_Oxalate, no gene assigned.
- L-Rhamnose [boundary] ⇌ L-Rhamnose [cytosol]. t_L-Rhamnose, no gene assigned.
- beta D-Galactose [boundary] ⇌ beta D-Galactose [cytosol]. t_beta D-Galactose, no gene assigned.
- L-Fucose [boundary] ⇌ L-Fucose [cytosol]. t_L-Fucose, no gene assigned.
- Starch [boundary] ⇌ Starch [cytosol]. t_Starch, no gene assigned.
- octanoate [boundary] ⇌ octanoate [cytosol]. t_octanoate, no gene assigned.
- Melibiose [boundary] ⇌ Melibiose [cytosol]. t_Melibiose, no gene assigned.
- Linolenate [boundary] ⇌ Linolenate [cytosol]. t_Linolenate, no gene assigned.
- Amylose [boundary] ⇌ Amylose [cytosol]. t_Amylose, no gene assigned.
- Linoleate [boundary] ⇌ Linoleate [cytosol]. t_Linoleate, no gene assigned.
- Melitose [boundary] ⇌ Melitose [cytosol]. t_Raffinose_Melitose, no gene assigned.
- Isovaleric acid [boundary] ⇌ Isovaleric acid [cytosol]. t_Isovaleric_acid, no gene assigned.
- H2O2 [boundary] ⇌ H2O2 [cytosol]. t_H2O2, no gene assigned.
- NADH [cytosol] + 4 H+ [cytosol] + Ubiquinone-8 [cytosol] → NAD [cytosol] + Ubiquinol-8 [cytosol] + 3 H+ [extracellularC]. NADH dehydrogenase (ubiquinone-8 & 3 protons) (periplasm) (EC 1.6.5.3), no gene assigned.
- QH2 [cytosol] → Q [cytosol] + 2 H+ [extracellularC]. NADH:ubiquinone oxidoreductase (EC 1.6.5.3, 1.6.99.3), no gene assigned.
- NADH [cytosol] + 5 H+ [cytosol] + Ubiquinone-8 [cytosol] → NAD [cytosol] + Ubiquinol-8 [cytosol] + 4 H+ [extracellularC]. NADH dehydrogenase (ubiquinone-8 & 4 protons) (EC 1.6.5.3), no gene assigned.
- NADH [cytosol] + 5 H+ [cytosol] + methylmenaquinone 7 [cytosol] → NAD [cytosol] + methymenaquinol 7 [cytosol] + 4 H+ [extracellularC]. NADH dehydrogenase (methylmenaquinone-7 & 4 protons) (EC 1.6.5.3), no gene assigned.
- NADH [cytosol] + 4.5 H+ [cytosol] + Ubiquinone-8 [cytosol] → NAD [cytosol] + Ubiquinol-8 [cytosol] + 3.5 H+ [extracellularC]. NADH dehydrogenase (ubiquinone-8 & 3.5 protons) (EC 1.6.5.3), no gene assigned.
- Sulfite [boundary] ⇌ Sulfite [cytosol]. t_Sulfite, no gene assigned.

Subsystem: Transport